model_Tgondii (BioSystemsUM/merlinv4_paper): Histidine metabolism
Organism: Toxoplasma gondii ME49
7 reactions and 8 genes.

1. L-Histidinol phosphate + 2-Oxoglutarate <=> 3-(Imidazol-4-yl)-2-oxopropyl phosphate + L-Glutamate (R03243__in), EC 2.6.1.9
   L-Histidinol phosphate + 2-Oxoglutarate ⇌ L-Glutamate + 3-(Imidazol-4-yl)-2-oxopropyl phosphate  (inside)
   Genes: TGME49_310680
   KEGG R03243

2. Histamine + Oxygen + H2O <=> Imidazole-4-acetaldehyde + Ammonia + Hydrogen peroxide (R02150__in), EC 1.4.3.22
   H2O + Oxygen + Histamine ⇌ Ammonia + Hydrogen peroxide + Imidazole-4-acetaldehyde  (inside)
   Genes: TGME49_286782
   KEGG R02150

3. Imidazole-4-acetaldehyde + NAD+ + H2O <=> Imidazole-4-acetate + NADH + H+ (R04065__in), EC 1.2.1.3
   H2O + NAD+ + Imidazole-4-acetaldehyde ⇌ H+ + NADH + Imidazole-4-acetate  (inside)
   Genes: TGME49_288450 or TGME49_264000
   KEGG R04065

4. S-Adenosyl-L-methionine + Carnosine <=> S-Adenosyl-L-homocysteine + beta-Alanyl-N(pi)-methyl-L-histidine (R02144__in), EC 2.1.1.22
   Carnosine + S-Adenosyl-L-methionine ⇌ S-Adenosyl-L-homocysteine + beta-Alanyl-N(pi)-methyl-L-histidine  (inside)
   Genes: TGME49_241150 or TGME49_301000
   KEGG R02144

5. beta-Alanyl-N(pi)-methyl-L-histidine + H2O <=> beta-Alanine + N(pi)-Methyl-L-histidine (R03288__in), EC 3.4.13.20, 3.4.13.5
   H2O + beta-Alanyl-N(pi)-methyl-L-histidine ⇌ N(pi)-Methyl-L-histidine + beta-Alanine  (inside)
   Genes: TGME49_213060
   KEGG R03288

6. Carnosine + H2O <=> beta-Alanine + L-Histidine (R01166__in), EC 3.4.13.18, 3.4.13.20
   Carnosine + H2O ⇌ L-Histidine + beta-Alanine  (inside)
   Genes: TGME49_213060
   KEGG R01166

7. N-Methylhistamine + H2O + Oxygen <=> Methylimidazole acetaldehyde + Ammonia + Hydrogen peroxide (R04674__in), EC 1.4.3.4, 1.4.3.22
   H2O + Oxygen + N-Methylhistamine ⇌ Ammonia + Methylimidazole acetaldehyde + Hydrogen peroxide  (inside)
   Genes: LSD1 or TGME49_286782
   KEGG R04674